One subsystem of blankName (saracardoso/Metabolic_Models), a genome-scale metabolic model of Homo sapiens: 24 reactions and 13 genes.

1. MAR05151
   1827 ATP + 13 glycyl-tRNA(gly) + 1828 H2O + 63 L-alanyl-tRNA(ala) + 27 L-arginyl-tRNA(arg) + 17 L-asparaginyl-tRNA(asn) + 36 L-aspartyl-tRNA(asp) + 35 L-cysteinyl-tRNA(cys) + 20 L-glutaminyl-tRNA(gln) + 62 L-glutamyl-tRNA(glu) + 16 L-histidyl-tRNA(his) + 9 L-isoleucyl-tRNA(ile) + 64 L-leucyl-tRNA(leu) + 60 L-lysyl-tRNA(lys) + 7 L-methionyl-tRNA(met) + 35 L-phenylalanyl-tRNA(phe) + 24 L-prolyl-tRNA(pro) + 28 L-seryl-tRNA(ser) + 29 L-threonyl-tRNA(thr) + 2 L-tryptophanyl-tRNA(trp) + 19 L-tyrosyl-tRNA(tyr) + 43 L-valyl-tRNA(val) => 1827 ADP + albumin + 2425 H+ + 1827 Pi + 63 tRNA(ala) + 27 tRNA(arg) + 17 tRNA(asn) + 36 tRNA(asp) + 35 tRNA(cys) + 20 tRNA(gln) + 62 tRNA(glu) + 13 tRNA(gly) + 16 tRNA(his) + 9 tRNA(ile) + 64 tRNA(leu) + 60 tRNA(lys) + 7 tRNA(met) + 35 tRNA(phe) + 24 tRNA(pro) + 28 tRNA(ser) + 29 tRNA(thr) + 2 tRNA(trp) + 19 tRNA(tyr) + 43 tRNA(val)  (cytosol)
   Genes: ALB Closed in the default model.

2. MAR05152
   1269 ATP + 16 glycyl-tRNA(gly) + 1270 H2O + 34 L-alanyl-tRNA(ala) + 16 L-arginyl-tRNA(arg) + 19 L-asparaginyl-tRNA(asn) + 25 L-aspartyl-tRNA(asp) + 3 L-cysteinyl-tRNA(cys) + 17 L-glutaminyl-tRNA(gln) + 29 L-glutamyl-tRNA(glu) + 9 L-histidyl-tRNA(his) + 20 L-isoleucyl-tRNA(ile) + 59 L-leucyl-tRNA(leu) + 26 L-lysyl-tRNA(lys) + 14 L-methionyl-tRNA(met) + 25 L-phenylalanyl-tRNA(phe) + 16 L-prolyl-tRNA(pro) + 30 L-seryl-tRNA(ser) + 29 L-threonyl-tRNA(thr) + 3 L-tryptophanyl-tRNA(trp) + 9 L-tyrosyl-tRNA(tyr) + 24 L-valyl-tRNA(val) => 1269 ADP + antichymotrypsin + 1680 H+ + 1269 Pi + 34 tRNA(ala) + 16 tRNA(arg) + 19 tRNA(asn) + 25 tRNA(asp) + 3 tRNA(cys) + 17 tRNA(gln) + 29 tRNA(glu) + 16 tRNA(gly) + 9 tRNA(his) + 20 tRNA(ile) + 59 tRNA(leu) + 26 tRNA(lys) + 14 tRNA(met) + 25 tRNA(phe) + 16 tRNA(pro) + 30 tRNA(ser) + 29 tRNA(thr) + 3 tRNA(trp) + 9 tRNA(tyr) + 24 tRNA(val)  (cytosol)
   Genes: SERPINA3 Closed in the default model.

3. MAR05153
   1254 ATP + 24 glycyl-tRNA(gly) + 1255 H2O + 26 L-alanyl-tRNA(ala) + 7 L-arginyl-tRNA(arg) + 19 L-asparaginyl-tRNA(asn) + 24 L-aspartyl-tRNA(asp) + 3 L-cysteinyl-tRNA(cys) + 18 L-glutaminyl-tRNA(gln) + 32 L-glutamyl-tRNA(glu) + 13 L-histidyl-tRNA(his) + 20 L-isoleucyl-tRNA(ile) + 51 L-leucyl-tRNA(leu) + 34 L-lysyl-tRNA(lys) + 10 L-methionyl-tRNA(met) + 27 L-phenylalanyl-tRNA(phe) + 19 L-prolyl-tRNA(pro) + 25 L-seryl-tRNA(ser) + 30 L-threonyl-tRNA(thr) + 3 L-tryptophanyl-tRNA(trp) + 6 L-tyrosyl-tRNA(tyr) + 27 L-valyl-tRNA(val) => 1254 ADP + antitrypsin + 1657 H+ + 1254 Pi + 26 tRNA(ala) + 7 tRNA(arg) + 19 tRNA(asn) + 24 tRNA(asp) + 3 tRNA(cys) + 18 tRNA(gln) + 32 tRNA(glu) + 24 tRNA(gly) + 13 tRNA(his) + 20 tRNA(ile) + 51 tRNA(leu) + 34 tRNA(lys) + 10 tRNA(met) + 27 tRNA(phe) + 19 tRNA(pro) + 25 tRNA(ser) + 30 tRNA(thr) + 3 tRNA(trp) + 6 tRNA(tyr) + 27 tRNA(val)  (cytosol)
   Genes: SERPINA1 Closed in the default model.

4. MAR05154
   13683 ATP + 207 glycyl-tRNA(gly) + 13684 H2O + 275 L-alanyl-tRNA(ala) + 150 L-arginyl-tRNA(arg) + 247 L-asparaginyl-tRNA(asn) + 233 L-aspartyl-tRNA(asp) + 25 L-cysteinyl-tRNA(cys) + 230 L-glutaminyl-tRNA(gln) + 298 L-glutamyl-tRNA(glu) + 115 L-histidyl-tRNA(his) + 285 L-isoleucyl-tRNA(ile) + 533 L-leucyl-tRNA(leu) + 357 L-lysyl-tRNA(lys) + 79 L-methionyl-tRNA(met) + 224 L-phenylalanyl-tRNA(phe) + 171 L-prolyl-tRNA(pro) + 392 L-seryl-tRNA(ser) + 300 L-threonyl-tRNA(thr) + 37 L-tryptophanyl-tRNA(trp) + 151 L-tyrosyl-tRNA(tyr) + 252 L-valyl-tRNA(val) => 13683 ADP + apoB100 + 18220 H+ + 13683 Pi + 275 tRNA(ala) + 150 tRNA(arg) + 247 tRNA(asn) + 233 tRNA(asp) + 25 tRNA(cys) + 230 tRNA(gln) + 298 tRNA(glu) + 207 tRNA(gly) + 115 tRNA(his) + 285 tRNA(ile) + 533 tRNA(leu) + 357 tRNA(lys) + 79 tRNA(met) + 224 tRNA(phe) + 171 tRNA(pro) + 392 tRNA(ser) + 300 tRNA(thr) + 37 tRNA(trp) + 151 tRNA(tyr) + 252 tRNA(val)  (cytosol)
   Genes: APOB Closed in the default model.

5. MAR05155
   372 ATP + 6 glycyl-tRNA(gly) + 373 H2O + 11 L-alanyl-tRNA(ala) + 9 L-arginyl-tRNA(arg) + L-asparaginyl-tRNA(asn) + 8 L-aspartyl-tRNA(asp) + 2 L-cysteinyl-tRNA(cys) + 7 L-glutaminyl-tRNA(gln) + 5 L-glutamyl-tRNA(glu) + L-histidyl-tRNA(his) + 4 L-isoleucyl-tRNA(ile) + 20 L-leucyl-tRNA(leu) + 4 L-lysyl-tRNA(lys) + 5 L-methionyl-tRNA(met) + 3 L-phenylalanyl-tRNA(phe) + 9 L-prolyl-tRNA(pro) + 8 L-seryl-tRNA(ser) + 6 L-threonyl-tRNA(thr) + 4 L-tyrosyl-tRNA(tyr) + 11 L-valyl-tRNA(val) => 372 ADP + apo-[ACP] + 496 H+ + 372 Pi + 11 tRNA(ala) + 9 tRNA(arg) + tRNA(asn) + 8 tRNA(asp) + 2 tRNA(cys) + 7 tRNA(gln) + 5 tRNA(glu) + 6 tRNA(gly) + tRNA(his) + 4 tRNA(ile) + 20 tRNA(leu) + 4 tRNA(lys) + 5 tRNA(met) + 3 tRNA(phe) + 9 tRNA(pro) + 8 tRNA(ser) + 6 tRNA(thr) + 4 tRNA(tyr) + 11 tRNA(val)  (cytosol) Closed in the default model.

6. MAR05156
   261 ATP + 3 glycyl-tRNA(gly) + 262 H2O + 3 L-alanyl-tRNA(ala) + L-arginyl-tRNA(arg) + L-asparaginyl-tRNA(asn) + 13 L-aspartyl-tRNA(asp) + L-cysteinyl-tRNA(cys) + 3 L-glutaminyl-tRNA(gln) + 9 L-glutamyl-tRNA(glu) + L-histidyl-tRNA(his) + 8 L-isoleucyl-tRNA(ile) + 10 L-leucyl-tRNA(leu) + 7 L-lysyl-tRNA(lys) + 5 L-methionyl-tRNA(met) + 3 L-phenylalanyl-tRNA(phe) + 5 L-prolyl-tRNA(pro) + 3 L-seryl-tRNA(ser) + L-threonyl-tRNA(thr) + 4 L-tyrosyl-tRNA(tyr) + 6 L-valyl-tRNA(val) => 261 ADP + 334 H+ + mitoApo-[ACP] + 261 Pi + 3 tRNA(ala) + tRNA(arg) + tRNA(asn) + 13 tRNA(asp) + tRNA(cys) + 3 tRNA(gln) + 9 tRNA(glu) + 3 tRNA(gly) + tRNA(his) + 8 tRNA(ile) + 10 tRNA(leu) + 7 tRNA(lys) + 5 tRNA(met) + 3 tRNA(phe) + 5 tRNA(pro) + 3 tRNA(ser) + tRNA(thr) + 4 tRNA(tyr) + 6 tRNA(val)  (cytosol) Closed in the default model.

7. MAR05157
   249 ATP + 3 glycyl-tRNA(gly) + 250 H2O + 5 L-alanyl-tRNA(ala) + 4 L-arginyl-tRNA(arg) + L-asparaginyl-tRNA(asn) + 4 L-aspartyl-tRNA(asp) + 3 L-glutaminyl-tRNA(gln) + 8 L-glutamyl-tRNA(glu) + 4 L-isoleucyl-tRNA(ile) + 12 L-leucyl-tRNA(leu) + 9 L-lysyl-tRNA(lys) + 2 L-methionyl-tRNA(met) + 4 L-phenylalanyl-tRNA(phe) + 4 L-prolyl-tRNA(pro) + 9 L-seryl-tRNA(ser) + 3 L-threonyl-tRNA(thr) + L-tryptophanyl-tRNA(trp) + 7 L-valyl-tRNA(val) => 249 ADP + apoC1 + 333 H+ + 249 Pi + 5 tRNA(ala) + 4 tRNA(arg) + tRNA(asn) + 4 tRNA(asp) + 3 tRNA(gln) + 8 tRNA(glu) + 3 tRNA(gly) + 4 tRNA(ile) + 12 tRNA(leu) + 9 tRNA(lys) + 2 tRNA(met) + 4 tRNA(phe) + 4 tRNA(pro) + 9 tRNA(ser) + 3 tRNA(thr) + tRNA(trp) + 7 tRNA(val)  (cytosol)
   Genes: APOC1

8. MAR05158
   303 ATP + 5 glycyl-tRNA(gly) + 304 H2O + 7 L-alanyl-tRNA(ala) + 2 L-arginyl-tRNA(arg) + L-asparaginyl-tRNA(asn) + 4 L-aspartyl-tRNA(asp) + 8 L-glutaminyl-tRNA(gln) + 8 L-glutamyl-tRNA(glu) + L-isoleucyl-tRNA(ile) + 15 L-leucyl-tRNA(leu) + 6 L-lysyl-tRNA(lys) + 3 L-methionyl-tRNA(met) + 4 L-phenylalanyl-tRNA(phe) + 5 L-prolyl-tRNA(pro) + 9 L-seryl-tRNA(ser) + 10 L-threonyl-tRNA(thr) + L-tryptophanyl-tRNA(trp) + 5 L-tyrosyl-tRNA(tyr) + 7 L-valyl-tRNA(val) => 303 ADP + apoC2 + 400 H+ + 303 Pi + 7 tRNA(ala) + 2 tRNA(arg) + tRNA(asn) + 4 tRNA(asp) + 8 tRNA(gln) + 8 tRNA(glu) + 5 tRNA(gly) + tRNA(ile) + 15 tRNA(leu) + 6 tRNA(lys) + 3 tRNA(met) + 4 tRNA(phe) + 5 tRNA(pro) + 9 tRNA(ser) + 10 tRNA(thr) + tRNA(trp) + 5 tRNA(tyr) + 7 tRNA(val)  (cytosol)
   Genes: APOC2 Closed in the default model.

9. MAR05159
   297 ATP + 3 glycyl-tRNA(gly) + 298 H2O + 15 L-alanyl-tRNA(ala) + 4 L-arginyl-tRNA(arg) + 7 L-aspartyl-tRNA(asp) + 6 L-glutaminyl-tRNA(gln) + 5 L-glutamyl-tRNA(glu) + L-histidyl-tRNA(his) + 11 L-leucyl-tRNA(leu) + 6 L-lysyl-tRNA(lys) + 3 L-methionyl-tRNA(met) + 4 L-phenylalanyl-tRNA(phe) + 3 L-prolyl-tRNA(pro) + 12 L-seryl-tRNA(ser) + 5 L-threonyl-tRNA(thr) + 3 L-tryptophanyl-tRNA(trp) + 2 L-tyrosyl-tRNA(tyr) + 9 L-valyl-tRNA(val) => 297 ADP + apoC3 + 394 H+ + 297 Pi + 15 tRNA(ala) + 4 tRNA(arg) + 7 tRNA(asp) + 6 tRNA(gln) + 5 tRNA(glu) + 3 tRNA(gly) + tRNA(his) + 11 tRNA(leu) + 6 tRNA(lys) + 3 tRNA(met) + 4 tRNA(phe) + 3 tRNA(pro) + 12 tRNA(ser) + 5 tRNA(thr) + 3 tRNA(trp) + 2 tRNA(tyr) + 9 tRNA(val)  (cytosol)
   Genes: APOC3 Closed in the default model.

10. MAR05160
   8022 ATP + 262 glycyl-tRNA(gly) + 8023 H2O + 134 L-alanyl-tRNA(ala) + 134 L-arginyl-tRNA(arg) + 138 L-asparaginyl-tRNA(asn) + 176 L-aspartyl-tRNA(asp) + 48 L-cysteinyl-tRNA(cys) + 110 L-glutaminyl-tRNA(gln) + 186 L-glutamyl-tRNA(glu) + 62 L-histidyl-tRNA(his) + 104 L-isoleucyl-tRNA(ile) + 166 L-leucyl-tRNA(leu) + 154 L-lysyl-tRNA(lys) + 48 L-methionyl-tRNA(met) + 98 L-phenylalanyl-tRNA(phe) + 114 L-prolyl-tRNA(pro) + 278 L-seryl-tRNA(ser) + 182 L-threonyl-tRNA(thr) + 60 L-tryptophanyl-tRNA(trp) + 98 L-tyrosyl-tRNA(tyr) + 122 L-valyl-tRNA(val) => 8022 ADP + fibrinogen + 10622 H+ + 8022 Pi + 134 tRNA(ala) + 134 tRNA(arg) + 138 tRNA(asn) + 176 tRNA(asp) + 48 tRNA(cys) + 110 tRNA(gln) + 186 tRNA(glu) + 262 tRNA(gly) + 62 tRNA(his) + 104 tRNA(ile) + 166 tRNA(leu) + 154 tRNA(lys) + 48 tRNA(met) + 98 tRNA(phe) + 114 tRNA(pro) + 278 tRNA(ser) + 182 tRNA(thr) + 60 tRNA(trp) + 98 tRNA(tyr) + 122 tRNA(val)  (cytosol)
   Genes: FGA Closed in the default model.

11. MAR05161
   1218 ATP + 31 glycyl-tRNA(gly) + 1219 H2O + 30 L-alanyl-tRNA(ala) + 9 L-arginyl-tRNA(arg) + 21 L-asparaginyl-tRNA(asn) + 25 L-aspartyl-tRNA(asp) + 12 L-cysteinyl-tRNA(cys) + 17 L-glutaminyl-tRNA(gln) + 25 L-glutamyl-tRNA(glu) + 13 L-histidyl-tRNA(his) + 18 L-isoleucyl-tRNA(ile) + 31 L-leucyl-tRNA(leu) + 35 L-lysyl-tRNA(lys) + 5 L-methionyl-tRNA(met) + 8 L-phenylalanyl-tRNA(phe) + 21 L-prolyl-tRNA(pro) + 18 L-seryl-tRNA(ser) + 22 L-threonyl-tRNA(thr) + 8 L-tryptophanyl-tRNA(trp) + 21 L-tyrosyl-tRNA(tyr) + 36 L-valyl-tRNA(val) => 1218 ADP + 1618 H+ + haptoglobin + 1218 Pi + 30 tRNA(ala) + 9 tRNA(arg) + 21 tRNA(asn) + 25 tRNA(asp) + 12 tRNA(cys) + 17 tRNA(gln) + 25 tRNA(glu) + 31 tRNA(gly) + 13 tRNA(his) + 18 tRNA(ile) + 31 tRNA(leu) + 35 tRNA(lys) + 5 tRNA(met) + 8 tRNA(phe) + 21 tRNA(pro) + 18 tRNA(ser) + 22 tRNA(thr) + 8 tRNA(trp) + 21 tRNA(tyr) + 36 tRNA(val)  (cytosol) Closed in the default model.

12. MAR05162
   2430 ATP + 62 glycyl-tRNA(gly) + 2431 H2O + 37 L-alanyl-tRNA(ala) + 42 L-arginyl-tRNA(arg) + 40 L-asparaginyl-tRNA(asn) + 36 L-aspartyl-tRNA(asp) + 48 L-cysteinyl-tRNA(cys) + 31 L-glutaminyl-tRNA(gln) + 56 L-glutamyl-tRNA(glu) + 24 L-histidyl-tRNA(his) + 22 L-isoleucyl-tRNA(ile) + 48 L-leucyl-tRNA(leu) + 49 L-lysyl-tRNA(lys) + 11 L-methionyl-tRNA(met) + 21 L-phenylalanyl-tRNA(phe) + 69 L-prolyl-tRNA(pro) + 56 L-seryl-tRNA(ser) + 61 L-threonyl-tRNA(thr) + 19 L-tryptophanyl-tRNA(trp) + 30 L-tyrosyl-tRNA(tyr) + 48 L-valyl-tRNA(val) => 2430 ADP + 3239 H+ + 2430 Pi + plasminogen + 37 tRNA(ala) + 42 tRNA(arg) + 40 tRNA(asn) + 36 tRNA(asp) + 48 tRNA(cys) + 31 tRNA(gln) + 56 tRNA(glu) + 62 tRNA(gly) + 24 tRNA(his) + 22 tRNA(ile) + 48 tRNA(leu) + 49 tRNA(lys) + 11 tRNA(met) + 21 tRNA(phe) + 69 tRNA(pro) + 56 tRNA(ser) + 61 tRNA(thr) + 19 tRNA(trp) + 30 tRNA(tyr) + 48 tRNA(val)  (cytosol)
   Genes: PLG Closed in the default model.

13. MAR05163
   1866 ATP + 49 glycyl-tRNA(gly) + 1867 H2O + 42 L-alanyl-tRNA(ala) + 44 L-arginyl-tRNA(arg) + 25 L-asparaginyl-tRNA(asn) + 35 L-aspartyl-tRNA(asp) + 26 L-cysteinyl-tRNA(cys) + 26 L-glutaminyl-tRNA(gln) + 51 L-glutamyl-tRNA(glu) + 13 L-histidyl-tRNA(his) + 22 L-isoleucyl-tRNA(ile) + 51 L-leucyl-tRNA(leu) + 29 L-lysyl-tRNA(lys) + 9 L-methionyl-tRNA(met) + 21 L-phenylalanyl-tRNA(phe) + 33 L-prolyl-tRNA(pro) + 38 L-seryl-tRNA(ser) + 36 L-threonyl-tRNA(thr) + 14 L-tryptophanyl-tRNA(trp) + 21 L-tyrosyl-tRNA(tyr) + 37 L-valyl-tRNA(val) => 1866 ADP + 2475 H+ + 1866 Pi + prothrombin + 42 tRNA(ala) + 44 tRNA(arg) + 25 tRNA(asn) + 35 tRNA(asp) + 26 tRNA(cys) + 26 tRNA(gln) + 51 tRNA(glu) + 49 tRNA(gly) + 13 tRNA(his) + 22 tRNA(ile) + 51 tRNA(leu) + 29 tRNA(lys) + 9 tRNA(met) + 21 tRNA(phe) + 33 tRNA(pro) + 38 tRNA(ser) + 36 tRNA(thr) + 14 tRNA(trp) + 21 tRNA(tyr) + 37 tRNA(val)  (cytosol)
   Genes: F2 Closed in the default model.

14. MAR05164
   2094 ATP + 52 glycyl-tRNA(gly) + 2095 H2O + 61 L-alanyl-tRNA(ala) + 27 L-arginyl-tRNA(arg) + 34 L-asparaginyl-tRNA(asn) + 45 L-aspartyl-tRNA(asp) + 40 L-cysteinyl-tRNA(cys) + 17 L-glutaminyl-tRNA(gln) + 42 L-glutamyl-tRNA(glu) + 19 L-histidyl-tRNA(his) + 15 L-isoleucyl-tRNA(ile) + 65 L-leucyl-tRNA(leu) + 58 L-lysyl-tRNA(lys) + 10 L-methionyl-tRNA(met) + 28 L-phenylalanyl-tRNA(phe) + 32 L-prolyl-tRNA(pro) + 41 L-seryl-tRNA(ser) + 30 L-threonyl-tRNA(thr) + 8 L-tryptophanyl-tRNA(trp) + 26 L-tyrosyl-tRNA(tyr) + 48 L-valyl-tRNA(val) => MAM00186c + 2094 ADP + 2790 H+ + 2094 Pi + 61 tRNA(ala) + 27 tRNA(arg) + 34 tRNA(asn) + 45 tRNA(asp) + 40 tRNA(cys) + 17 tRNA(gln) + 42 tRNA(glu) + 52 tRNA(gly) + 19 tRNA(his) + 15 tRNA(ile) + 65 tRNA(leu) + 58 tRNA(lys) + 10 tRNA(met) + 28 tRNA(phe) + 32 tRNA(pro) + 41 tRNA(ser) + 30 tRNA(thr) + 8 tRNA(trp) + 26 tRNA(tyr) + 48 tRNA(val)  (cytosol)
   Genes: TFRC Closed in the default model.

15. MAR05165
   951 ATP + 18 glycyl-tRNA(gly) + 952 H2O + 39 L-alanyl-tRNA(ala) + 34 L-arginyl-tRNA(arg) + L-asparaginyl-tRNA(asn) + 11 L-aspartyl-tRNA(asp) + 2 L-cysteinyl-tRNA(cys) + 32 L-glutaminyl-tRNA(gln) + 40 L-glutamyl-tRNA(glu) + 2 L-histidyl-tRNA(his) + 2 L-isoleucyl-tRNA(ile) + 41 L-leucyl-tRNA(leu) + 13 L-lysyl-tRNA(lys) + 8 L-methionyl-tRNA(met) + 4 L-phenylalanyl-tRNA(phe) + 8 L-prolyl-tRNA(pro) + 14 L-seryl-tRNA(ser) + 12 L-threonyl-tRNA(thr) + 8 L-tryptophanyl-tRNA(trp) + 4 L-tyrosyl-tRNA(tyr) + 24 L-valyl-tRNA(val) => 951 ADP + apoE + 1264 H+ + 951 Pi + 39 tRNA(ala) + 34 tRNA(arg) + tRNA(asn) + 11 tRNA(asp) + 2 tRNA(cys) + 32 tRNA(gln) + 40 tRNA(glu) + 18 tRNA(gly) + 2 tRNA(his) + 2 tRNA(ile) + 41 tRNA(leu) + 13 tRNA(lys) + 8 tRNA(met) + 4 tRNA(phe) + 8 tRNA(pro) + 14 tRNA(ser) + 12 tRNA(thr) + 8 tRNA(trp) + 4 tRNA(tyr) + 24 tRNA(val)  (cytosol)
   Genes: APOE

16. MAR05166, EC 3.4.24.19
   801 ATP + 11 glycyl-tRNA(gly) + 802 H2O + 23 L-alanyl-tRNA(ala) + 17 L-arginyl-tRNA(arg) + 5 L-asparaginyl-tRNA(asn) + 16 L-aspartyl-tRNA(asp) + 19 L-glutaminyl-tRNA(gln) + 30 L-glutamyl-tRNA(glu) + 6 L-histidyl-tRNA(his) + 41 L-leucyl-tRNA(leu) + 22 L-lysyl-tRNA(lys) + 4 L-methionyl-tRNA(met) + 8 L-phenylalanyl-tRNA(phe) + 10 L-prolyl-tRNA(pro) + 16 L-seryl-tRNA(ser) + 12 L-threonyl-tRNA(thr) + 5 L-tryptophanyl-tRNA(trp) + 7 L-tyrosyl-tRNA(tyr) + 15 L-valyl-tRNA(val) => 801 ADP + apoA1 + 1061 H+ + 801 Pi + 23 tRNA(ala) + 17 tRNA(arg) + 5 tRNA(asn) + 16 tRNA(asp) + 19 tRNA(gln) + 30 tRNA(glu) + 11 tRNA(gly) + 6 tRNA(his) + 41 tRNA(leu) + 22 tRNA(lys) + 4 tRNA(met) + 8 tRNA(phe) + 10 tRNA(pro) + 16 tRNA(ser) + 12 tRNA(thr) + 5 tRNA(trp) + 7 tRNA(tyr) + 15 tRNA(val)  (cytosol)
   Genes: BMP1 Closed in the default model.

17. MAR05167
   315 ATP + 5 glycyl-tRNA(gly) + 316 H2O + 8 L-alanyl-tRNA(ala) + 3 L-asparaginyl-tRNA(asn) + 7 L-aspartyl-tRNA(asp) + 5 L-cysteinyl-tRNA(cys) + 5 L-glutaminyl-tRNA(gln) + 10 L-glutamyl-tRNA(glu) + L-histidyl-tRNA(his) + 4 L-isoleucyl-tRNA(ile) + 6 L-leucyl-tRNA(leu) + 12 L-lysyl-tRNA(lys) + 3 L-methionyl-tRNA(met) + 9 L-phenylalanyl-tRNA(phe) + 3 L-prolyl-tRNA(pro) + 7 L-seryl-tRNA(ser) + 4 L-threonyl-tRNA(thr) + L-tryptophanyl-tRNA(trp) + L-tyrosyl-tRNA(tyr) + 11 L-valyl-tRNA(val) => 315 ADP + 415 H+ + 315 Pi + thioredoxin + 8 tRNA(ala) + 3 tRNA(asn) + 7 tRNA(asp) + 5 tRNA(cys) + 5 tRNA(gln) + 10 tRNA(glu) + 5 tRNA(gly) + tRNA(his) + 4 tRNA(ile) + 6 tRNA(leu) + 12 tRNA(lys) + 3 tRNA(met) + 9 tRNA(phe) + 3 tRNA(pro) + 7 tRNA(ser) + 4 tRNA(thr) + tRNA(trp) + tRNA(tyr) + 11 tRNA(val)  (cytosol)
   Evidence: PMID 14702039, 15164053, 16097034, 1874447, 1998498, 2176490, 2785919, 3170595 Closed in the default model.

18. MAR05168
   498 ATP + 10 glycyl-tRNA(gly) + 499 H2O + 11 L-alanyl-tRNA(ala) + 9 L-arginyl-tRNA(arg) + 4 L-asparaginyl-tRNA(asn) + 12 L-aspartyl-tRNA(asp) + 3 L-cysteinyl-tRNA(cys) + 10 L-glutaminyl-tRNA(gln) + 6 L-glutamyl-tRNA(glu) + 3 L-histidyl-tRNA(his) + 9 L-isoleucyl-tRNA(ile) + 15 L-leucyl-tRNA(leu) + 11 L-lysyl-tRNA(lys) + 4 L-methionyl-tRNA(met) + 6 L-phenylalanyl-tRNA(phe) + 12 L-prolyl-tRNA(pro) + 8 L-seryl-tRNA(ser) + 12 L-threonyl-tRNA(thr) + 2 L-tryptophanyl-tRNA(trp) + 2 L-tyrosyl-tRNA(tyr) + 17 L-valyl-tRNA(val) => 498 ADP + 666 H+ + mitothioredoxin + 498 Pi + 11 tRNA(ala) + 9 tRNA(arg) + 4 tRNA(asn) + 12 tRNA(asp) + 3 tRNA(cys) + 10 tRNA(gln) + 6 tRNA(glu) + 10 tRNA(gly) + 3 tRNA(his) + 9 tRNA(ile) + 15 tRNA(leu) + 11 tRNA(lys) + 4 tRNA(met) + 6 tRNA(phe) + 12 tRNA(pro) + 8 tRNA(ser) + 12 tRNA(thr) + 2 tRNA(trp) + 2 tRNA(tyr) + 17 tRNA(val)  (cytosol)
   Evidence: PMID 10591208, 12032145, 12080052, 15461802, 15489334, 16195549 Closed in the default model.

19. MAR05169
   855 ATP + 21 glycyl-tRNA(gly) + 856 H2O + 21 L-alanyl-tRNA(ala) + 20 L-arginyl-tRNA(arg) + 11 L-asparaginyl-tRNA(asn) + 10 L-aspartyl-tRNA(asp) + 5 L-cysteinyl-tRNA(cys) + 17 L-glutaminyl-tRNA(gln) + 22 L-glutamyl-tRNA(glu) + 6 L-histidyl-tRNA(his) + 10 L-isoleucyl-tRNA(ile) + 31 L-leucyl-tRNA(leu) + 19 L-lysyl-tRNA(lys) + 12 L-methionyl-tRNA(met) + 6 L-phenylalanyl-tRNA(phe) + 12 L-prolyl-tRNA(pro) + 20 L-seryl-tRNA(ser) + 12 L-threonyl-tRNA(thr) + 5 L-tryptophanyl-tRNA(trp) + 4 L-tyrosyl-tRNA(tyr) + 21 L-valyl-tRNA(val) => 855 ADP + 1147 H+ + 855 Pi + STAR + 21 tRNA(ala) + 20 tRNA(arg) + 11 tRNA(asn) + 10 tRNA(asp) + 5 tRNA(cys) + 17 tRNA(gln) + 22 tRNA(glu) + 21 tRNA(gly) + 6 tRNA(his) + 10 tRNA(ile) + 31 tRNA(leu) + 19 tRNA(lys) + 12 tRNA(met) + 6 tRNA(phe) + 12 tRNA(pro) + 20 tRNA(ser) + 12 tRNA(thr) + 5 tRNA(trp) + 4 tRNA(tyr) + 21 tRNA(val)  (cytosol) Closed in the default model.

20. MAR05170
   579 ATP + 13 glycyl-tRNA(gly) + 580 H2O + 10 L-alanyl-tRNA(ala) + 4 L-arginyl-tRNA(arg) + 3 L-asparaginyl-tRNA(asn) + 9 L-aspartyl-tRNA(asp) + 8 L-cysteinyl-tRNA(cys) + 4 L-glutaminyl-tRNA(gln) + 11 L-glutamyl-tRNA(glu) + 3 L-histidyl-tRNA(his) + 12 L-isoleucyl-tRNA(ile) + 28 L-leucyl-tRNA(leu) + 11 L-lysyl-tRNA(lys) + 4 L-methionyl-tRNA(met) + 5 L-phenylalanyl-tRNA(phe) + 19 L-prolyl-tRNA(pro) + 20 L-seryl-tRNA(ser) + 10 L-threonyl-tRNA(thr) + 3 L-tryptophanyl-tRNA(trp) + 4 L-tyrosyl-tRNA(tyr) + 12 L-valyl-tRNA(val) => 579 ADP + GM2A + 767 H+ + 579 Pi + 10 tRNA(ala) + 4 tRNA(arg) + 3 tRNA(asn) + 9 tRNA(asp) + 8 tRNA(cys) + 4 tRNA(gln) + 11 tRNA(glu) + 13 tRNA(gly) + 3 tRNA(his) + 12 tRNA(ile) + 28 tRNA(leu) + 11 tRNA(lys) + 4 tRNA(met) + 5 tRNA(phe) + 19 tRNA(pro) + 20 tRNA(ser) + 10 tRNA(thr) + 3 tRNA(trp) + 4 tRNA(tyr) + 12 tRNA(val)  (cytosol) Closed in the default model.

21. MAR05171
   975 ATP + 28 glycyl-tRNA(gly) + 976 H2O + 38 L-alanyl-tRNA(ala) + 23 L-arginyl-tRNA(arg) + 5 L-asparaginyl-tRNA(asn) + 14 L-aspartyl-tRNA(asp) + 6 L-cysteinyl-tRNA(cys) + 7 L-glutaminyl-tRNA(gln) + 15 L-glutamyl-tRNA(glu) + 10 L-histidyl-tRNA(his) + 6 L-isoleucyl-tRNA(ile) + 37 L-leucyl-tRNA(leu) + 14 L-lysyl-tRNA(lys) + 14 L-methionyl-tRNA(met) + 10 L-phenylalanyl-tRNA(phe) + 26 L-prolyl-tRNA(pro) + 25 L-seryl-tRNA(ser) + 10 L-threonyl-tRNA(thr) + 3 L-tryptophanyl-tRNA(trp) + 14 L-tyrosyl-tRNA(tyr) + 20 L-valyl-tRNA(val) => 975 ADP + apocytochrome-C + 1308 H+ + 975 Pi + 38 tRNA(ala) + 23 tRNA(arg) + 5 tRNA(asn) + 14 tRNA(asp) + 6 tRNA(cys) + 7 tRNA(gln) + 15 tRNA(glu) + 28 tRNA(gly) + 10 tRNA(his) + 6 tRNA(ile) + 37 tRNA(leu) + 14 tRNA(lys) + 14 tRNA(met) + 10 tRNA(phe) + 26 tRNA(pro) + 25 tRNA(ser) + 10 tRNA(thr) + 3 tRNA(trp) + 14 tRNA(tyr) + 20 tRNA(val)  (cytosol) Closed in the default model.

22. MAR05172
   1050 ATP + 18 glycyl-tRNA(gly) + 1051 H2O + 22 L-alanyl-tRNA(ala) + 12 L-arginyl-tRNA(arg) + 12 L-asparaginyl-tRNA(asn) + 26 L-aspartyl-tRNA(asp) + 6 L-cysteinyl-tRNA(cys) + 14 L-glutaminyl-tRNA(gln) + 15 L-glutamyl-tRNA(glu) + 9 L-histidyl-tRNA(his) + 12 L-isoleucyl-tRNA(ile) + 39 L-leucyl-tRNA(leu) + 18 L-lysyl-tRNA(lys) + 8 L-methionyl-tRNA(met) + 20 L-phenylalanyl-tRNA(phe) + 15 L-prolyl-tRNA(pro) + 31 L-seryl-tRNA(ser) + 25 L-threonyl-tRNA(thr) + 7 L-tryptophanyl-tRNA(trp) + 13 L-tyrosyl-tRNA(tyr) + 28 L-valyl-tRNA(val) => 1050 ADP + glycogenin + 1389 H+ + 1050 Pi + 22 tRNA(ala) + 12 tRNA(arg) + 12 tRNA(asn) + 26 tRNA(asp) + 6 tRNA(cys) + 14 tRNA(gln) + 15 tRNA(glu) + 18 tRNA(gly) + 9 tRNA(his) + 12 tRNA(ile) + 39 tRNA(leu) + 18 tRNA(lys) + 8 tRNA(met) + 20 tRNA(phe) + 15 tRNA(pro) + 31 tRNA(ser) + 25 tRNA(thr) + 7 tRNA(trp) + 13 tRNA(tyr) + 28 tRNA(val)  (cytosol)
   Evidence: PMID 10395894, 10721716, 15489334, 8602861, 8661012 Closed in the default model.

23. MAR05174
   1425 ATP + 32 glycyl-tRNA(gly) + 1426 H2O + 34 L-alanyl-tRNA(ala) + 22 L-arginyl-tRNA(arg) + 20 L-asparaginyl-tRNA(asn) + 22 L-aspartyl-tRNA(asp) + 10 L-cysteinyl-tRNA(cys) + 13 L-glutaminyl-tRNA(gln) + 31 L-glutamyl-tRNA(glu) + 16 L-histidyl-tRNA(his) + 25 L-isoleucyl-tRNA(ile) + 38 L-leucyl-tRNA(leu) + 35 L-lysyl-tRNA(lys) + 7 L-methionyl-tRNA(met) + 21 L-phenylalanyl-tRNA(phe) + 20 L-prolyl-tRNA(pro) + 43 L-seryl-tRNA(ser) + 25 L-threonyl-tRNA(thr) + 9 L-tryptophanyl-tRNA(trp) + 17 L-tyrosyl-tRNA(tyr) + 35 L-valyl-tRNA(val) => 1425 ADP + 1904 H+ + LPL + 1425 Pi + 34 tRNA(ala) + 22 tRNA(arg) + 20 tRNA(asn) + 22 tRNA(asp) + 10 tRNA(cys) + 13 tRNA(gln) + 31 tRNA(glu) + 32 tRNA(gly) + 16 tRNA(his) + 25 tRNA(ile) + 38 tRNA(leu) + 35 tRNA(lys) + 7 tRNA(met) + 21 tRNA(phe) + 20 tRNA(pro) + 43 tRNA(ser) + 25 tRNA(thr) + 9 tRNA(trp) + 17 tRNA(tyr) + 35 tRNA(val)  (cytosol) Closed in the default model.

24. PROTEIN_BS
   0.6 alanine + 0.377 arginine + 0.2881 asparagine + 0.359 aspartate + 0.145 cysteine + 0.386 glutamate + 0.322 glutamine + 0.538 glycine + 0.143 histidine + 0.324 isoleucine + 0.564 leucine + 0.57 lysine + 0.138 methionine + 0.219 phenylalanine + 0.313 proline + 0.43 serine + 0.386 threonine + 0.044 tryptophan + 0.182 tyrosine + 0.416 valine => [protein]  (cytosol) Closed in the default model.

Genes: ALB, SERPINA3, SERPINA1, APOB, APOC1, APOC2, APOC3, FGA, PLG, F2, TFRC, APOE, BMP1

Subsystem: Protein assembly